A KEGG organism pathway
Organism: Klebsiella variicola At-22 (Prokaryotes > Bacteria > Enterobacteria > Klebsiella)
The steps and any description are KEGG's general ones. This genome's genes are matched to them by orthology.

Reaction sequence 1
(1) Sulfate => Adenylyl sulfate. ATP + Sulfate <=> Diphosphate + Adenylyl sulfate (R00529, EC 2.7.7.4). Catalysed by sulfate adenylyltransferase subunit 1: Kvar_0952; sulfate adenylyltransferase subunit 2: Kvar_0951.
(2) Adenylyl sulfate => 3'-Phosphoadenylyl sulfate. ATP + Adenylyl sulfate <=> ADP + 3'-Phosphoadenylyl sulfate (R00509, EC 2.7.1.25). Catalysed by adenylylsulfate kinase: Kvar_0953.
(3) 3'-Phosphoadenylyl sulfate => Sulfite. Thioredoxin + 3'-Phosphoadenylyl sulfate <=> Thioredoxin disulfide + Sulfite + Adenosine 3',5'-bisphosphate (R02021, EC 1.8.4.8). Catalysed by phosphoadenosine phosphosulfate reductase: Kvar_0938.
(4) Sulfite => Hydrogen sulfide. Hydrogen sulfide + 3 NADP+ + 3 H2O <=> Sulfite + 3 NADPH + 3 H+ (R00858, EC 1.8.1.2). Catalysed by sulfite reductase (NADPH) flavoprotein alpha-component: Kvar_0936; sulfite reductase (NADPH) hemoprotein beta-component: Kvar_0937.

Further reactions
* Hydrogen sulfide => L-Cysteine. O-Acetyl-L-serine + Hydrogen sulfide <=> L-Cysteine + Acetate (R00897, EC 2.5.1.47). Catalysed by cysteine synthase: Kvar_1295, Kvar_3972.

The pathway described above: Sulfur cycle - Klebsiella variicola At-22
KEGG pathway kva01320
Class: Pathway map

Sulfur is one of the six most common chemical elements CHNOPS that constitute living organisms. This map shows a biogeochemical cycle of sulfur compounds and how different microorganisms are responsible for chemical transformations under different environments including atmospheric, hydrospheric and lithospheric environments. Details of chemical reactions and responsible enzymes are shown in map00920 for Sulfur metabolism. Here chemical transformations are represented by KEGG modules, including sulfur reduction from elemental sulfur to hydrogen sulfide by sulfur-reducing bacteria and archaea, sulfide oxidation from hydrogen sulfide to elemental sulfur by sulfur-oxidizing phototrophs, sulfur oxidataion from thiosulfate to sulfate by sulfur-oxidizing chemotrophs, dissimilatory sulfate reduction by sulfate-reducing bacteria and archaea, and assimilatory sulfate reduction by both prokaryotes and eukaryotes excluding animals.

Modules complete in this genome
* Cysteine biosynthesis, serine => cysteine (M00021)
* Assimilatory sulfate reduction, sulfate => H2S (M00176)
